EMBL GEMs Agrobacterium rhizogenes OK036: Transport, Inner Membrane (part 2 of 2)
Organism: Agrobacterium rhizogenes OK036
184 reactions and 185 genes.
The model file names no subsystems; reactions are grouped by the subsystem or pathway that their identifiers have in BiGG, VMH, KEGG or MetaCyc, so a group may be only a fragment of its pathway.

- 2 H+ [periplasm] + D-Malate [periplasm] -> 2 H+ [cytosol] + D-Malate [cytosol]. D-Malate transport via proton symport (2 H) (periplasm), encoded by WP_034483701.1.
- 2 H+ [periplasm] + L-Malate [periplasm] -> 2 H+ [cytosol] + L-Malate [cytosol]. Malate transport via proton symport (2 H) (periplasm), encoded by WP_034483701.1.
- Methanol [periplasm] <-> Methanol [cytosol]. Methanol reversible transport via diffusion (periplasm), spontaneous (no gene).
- ATP [cytosol] + H2O [cytosol] + L-Methionine [periplasm] -> ADP [cytosol] + H+ [cytosol] + L-Methionine [cytosol] + Phosphate [cytosol]. L-methionine transport via ABC system (periplasm), encoded by (WP_034476260.1 and WP_034476261.1) or (WP_034476260.1 and WP_034476261.1 and WP_034476263.1) or (WP_034480572.1 and WP_034480574.1 and WP_034480575.1 and WP_034480577.1).
- H+ [periplasm] + Mn2+ [periplasm] -> H+ [cytosol] + Mn2+ [cytosol]. Manganese (Mn+2) transport in via proton symport (periplasm), encoded by WP_034478899.1.
- ATP [cytosol] + H2O [cytosol] + Methanesulfonate [periplasm] -> ADP [cytosol] + H+ [cytosol] + Methanesulfonate [cytosol] + Phosphate [cytosol]. Methanesulfonate transport via ABC system (periplasm), encoded by (WP_034477317.1 and WP_034477320.1 and WP_034477321.1) or (WP_034477320.1 and WP_034477321.1 and WP_034484887.1) or (WP_034478885.1 and WP_034478887.1 and WP_034478888.1).
- M-Xylene [periplasm] <-> M-Xylene [cytosol]. XYLtpp, no gene assigned.
- ATP [cytosol] + H2O [cytosol] + Nitrate [periplasm] -> ADP [cytosol] + H+ [cytosol] + Nitrate [cytosol] + Phosphate [cytosol]. Nitrate transport via ABC system (periplasm) (EC 3.6.3.26), encoded by WP_034479557.1 and WP_051982932.1.
- 2 H+ [periplasm] + Oxaloacetate [periplasm] -> 2 H+ [cytosol] + Oxaloacetate [cytosol]. Oxaloacetate transport via proton symport 2 H  periplasm, encoded by WP_034483701.1 or WP_034489223.1.
- 2 H+ [periplasm] + Orotate [periplasm] -> 2 H+ [cytosol] + Orotate [cytosol]. Orotate transport via proton symport (2 H) (periplasm), encoded by WP_034483701.1.
- Formate [cytosol] + Oxalate [periplasm] <-> Oxalate [cytosol] + Formate [periplasm]. Oxalate:Formate antiporter (periplasm), encoded by WP_034478127.1.
- ATP [cytosol] + H2O [cytosol] + 1,2-didodecanoyl-sn-glycerol 3-phosphate [cytosol] -> ADP [cytosol] + H+ [cytosol] + Phosphate [cytosol] + 1,2-didodecanoyl-sn-glycerol 3-phosphate [periplasm]. Phosphatidate transport via ABC system (n-C12:0, periplasm), encoded by WP_034479403.1 or WP_080740436.1.
- ATP [cytosol] + H2O [cytosol] + 1,2-ditetradecanoyl-sn-glycerol 3-phosphate [cytosol] -> ADP [cytosol] + H+ [cytosol] + Phosphate [cytosol] + 1,2-ditetradecanoyl-sn-glycerol 3-phosphate [periplasm]. Phosphatidate transport via ABC system (n-C14:0, periplasm), encoded by WP_034479403.1 or WP_080740436.1.
- ATP [cytosol] + H2O [cytosol] + 1,2-ditetradec-7-enoyl-sn-glycerol 3-phosphate [cytosol] -> ADP [cytosol] + H+ [cytosol] + Phosphate [cytosol] + 1,2-ditetradec-7-enoyl-sn-glycerol 3-phosphate [periplasm]. Phosphatidate transport via ABC system (n-C14:1, periplasm), encoded by WP_034479403.1 or WP_080740436.1.
- ATP [cytosol] + H2O [cytosol] + 1,2-dihexadecanoyl-sn-glycerol 3-phosphate [cytosol] -> ADP [cytosol] + H+ [cytosol] + Phosphate [cytosol] + 1,2-dihexadecanoyl-sn-glycerol 3-phosphate [periplasm]. Phosphatidate transport via ABC system (n-C16:0, periplasm), encoded by WP_034479403.1 or WP_080740436.1.
- ATP [cytosol] + H2O [cytosol] + 1,2-dihexadec-9-enoyl-sn-glycerol 3-phosphate [cytosol] -> ADP [cytosol] + H+ [cytosol] + Phosphate [cytosol] + 1,2-dihexadec-9-enoyl-sn-glycerol 3-phosphate [periplasm]. Phosphatidate transport via ABC system (n-C16:1, periplasm), encoded by WP_034479403.1 or WP_080740436.1.
- ATP [cytosol] + H2O [cytosol] + 1,2-dioctadecanoyl-sn-glycerol 3-phosphate [cytosol] -> ADP [cytosol] + H+ [cytosol] + Phosphate [cytosol] + 1,2-dioctadecanoyl-sn-glycerol 3-phosphate [periplasm]. Phosphatidate transport via ABC system (n-C18:0, periplasm), encoded by WP_034479403.1 or WP_080740436.1.
- ATP [cytosol] + H2O [cytosol] + 1,2-dioctadec-11-enoyl-sn-glycerol 3-phosphate [cytosol] -> ADP [cytosol] + H+ [cytosol] + Phosphate [cytosol] + 1,2-dioctadec-11-enoyl-sn-glycerol 3-phosphate [periplasm]. Phosphatidate transport via ABC system (n-C18:1, periplasm), encoded by WP_034479403.1 or WP_080740436.1.
- Sodium [periplasm] + Phenylacetic acid [periplasm] <-> Sodium [cytosol] + Phenylacetic acid [cytosol]. Phenylacetic acid transport via sodium symport MSF, no gene assigned.
- ATP [cytosol] + H2O [cytosol] + Phosphatidylethanolamine (didodecanoyl, n-C12:0) [cytosol] -> ADP [cytosol] + H+ [cytosol] + Phosphate [cytosol] + Phosphatidylethanolamine (didodecanoyl, n-C12:0) [periplasm]. Phosphatidylethanolamine transport via ABC system (n-C12:0, periplasm), encoded by WP_034479403.1 or WP_080740436.1.
- ATP [cytosol] + H2O [cytosol] + Phosphatidylethanolamine (ditetradecanoyl, n-C14:0) [cytosol] -> ADP [cytosol] + H+ [cytosol] + Phosphate [cytosol] + Phosphatidylethanolamine (ditetradecanoyl, n-C14:0) [periplasm]. Phosphatidylethanolamine transport via ABC system (n-C14:0, periplasm), encoded by WP_034479403.1 or WP_080740436.1.
- ATP [cytosol] + H2O [cytosol] + Phosphatidylethanolamine (ditetradec-7-enoyl, n-C14:1) [cytosol] -> ADP [cytosol] + H+ [cytosol] + Phosphate [cytosol] + Phosphatidylethanolamine (ditetradec-7-enoyl, n-C14:1) [periplasm]. Phosphatidylethanolamine transport via ABC system (n-C14:1, periplasm), encoded by WP_034479403.1 or WP_080740436.1.
- ATP [cytosol] + H2O [cytosol] + Phosphatidylethanolamine (dihexadecanoyl, n-C16:0) [cytosol] -> ADP [cytosol] + H+ [cytosol] + Phosphate [cytosol] + Phosphatidylethanolamine (dihexadecanoyl, n-C16:0) [periplasm]. Phosphatidylethanolamine transport via ABC system (n-C16:0, periplasm), encoded by WP_034479403.1 or WP_080740436.1.
- ATP [cytosol] + H2O [cytosol] + Phosphatidylethanolamine (dihexadec-9enoyl, n-C16:1) [cytosol] -> ADP [cytosol] + H+ [cytosol] + Phosphate [cytosol] + Phosphatidylethanolamine (dihexadec-9enoyl, n-C16:1) [periplasm]. Phosphatidylethanolamine transport via ABC system (n-C16:1, periplasm), encoded by WP_034479403.1 or WP_080740436.1.
- ATP [cytosol] + H2O [cytosol] + Phosphatidylethanolamine (dioctadecanoyl, n-C18:0) [cytosol] -> ADP [cytosol] + H+ [cytosol] + Phosphate [cytosol] + Phosphatidylethanolamine (dioctadecanoyl, n-C18:0) [periplasm]. Phosphatidylethanolamine transport via ABC system (n-C18:0, periplasm), encoded by WP_034479403.1 or WP_080740436.1.
- ATP [cytosol] + H2O [cytosol] + Phosphatidylethanolamine (dioctadec-11-enoyl, n-C18:1) [cytosol] -> ADP [cytosol] + H+ [cytosol] + Phosphate [cytosol] + Phosphatidylethanolamine (dioctadec-11-enoyl, n-C18:1) [periplasm]. Phosphatidylethanolamine transport via ABC system (n-C18:1, periplasm), encoded by WP_034479403.1 or WP_080740436.1.
- ATP [cytosol] + H2O [cytosol] + Phosphatidylglycerol (didodecanoyl, n-C12:0) [cytosol] -> ADP [cytosol] + H+ [cytosol] + Phosphate [cytosol] + Phosphatidylglycerol (didodecanoyl, n-C12:0) [periplasm]. Phosphatidylglycerol transport via ABC system (n-C12:0, periplasm), encoded by WP_034479403.1 or WP_080740436.1.
- ATP [cytosol] + H2O [cytosol] + Phosphatidylglycerol (ditetradecanoyl, n-C14:0) [cytosol] -> ADP [cytosol] + H+ [cytosol] + Phosphate [cytosol] + Phosphatidylglycerol (ditetradecanoyl, n-C14:0) [periplasm]. Phosphatidylglycerol transport via ABC system (n-C14:0, periplasm), encoded by WP_034479403.1 or WP_080740436.1.
- ATP [cytosol] + H2O [cytosol] + Phosphatidylglycerol (ditetradec-7-enoyl, n-C14:1) [cytosol] -> ADP [cytosol] + H+ [cytosol] + Phosphate [cytosol] + Phosphatidylglycerol (ditetradec-7-enoyl, n-C14:1) [periplasm]. Phosphatidylglycerol transport via ABC system (n-C14:1, periplasm), encoded by WP_034479403.1 or WP_080740436.1.
- ATP [cytosol] + H2O [cytosol] + Phosphatidylglycerol (dihexadecanoyl, n-C16:0) [cytosol] -> ADP [cytosol] + H+ [cytosol] + Phosphate [cytosol] + Phosphatidylglycerol (dihexadecanoyl, n-C16:0) [periplasm]. Phosphatidylglycerol transport via ABC system (n-C16:0, periplasm), encoded by WP_034479403.1 or WP_080740436.1.
- ATP [cytosol] + H2O [cytosol] + Phosphatidylglycerol (dihexadec-9-enoyl, n-C16:1) [cytosol] -> ADP [cytosol] + H+ [cytosol] + Phosphate [cytosol] + Phosphatidylglycerol (dihexadec-9-enoyl, n-C16:1) [periplasm]. Phosphatidylglycerol transport via ABC system (n-C16:1, periplasm), encoded by WP_034479403.1 or WP_080740436.1.
- ATP [cytosol] + H2O [cytosol] + Phosphatidylglycerol (dioctadecanoyl, n-C18:0) [cytosol] -> ADP [cytosol] + H+ [cytosol] + Phosphate [cytosol] + Phosphatidylglycerol (dioctadecanoyl, n-C18:0) [periplasm]. Phosphatidylglycerol transport via ABC system (n-C18:0, periplasm), encoded by WP_034479403.1 or WP_080740436.1.
- ATP [cytosol] + H2O [cytosol] + Phosphatidylglycerol (dioctadec-11-enoyl, n-C18:1) [cytosol] -> ADP [cytosol] + H+ [cytosol] + Phosphate [cytosol] + Phosphatidylglycerol (dioctadec-11-enoyl, n-C18:1) [periplasm]. Phosphatidylglycerol transport via ABC system (n-C18:1, periplasm), encoded by WP_034479403.1 or WP_080740436.1.
- ATP [cytosol] + H2O [cytosol] + Phosphatidylglycerophosphate (didodecanoyl, n-C12:0) [cytosol] -> ADP [cytosol] + H+ [cytosol] + Phosphate [cytosol] + Phosphatidylglycerophosphate (didodecanoyl, n-C12:0) [periplasm]. Phosphatidylglycerophosphate transport via ABC system (n-C12:0, periplasm), encoded by WP_034479403.1 or WP_080740436.1.
- ATP [cytosol] + H2O [cytosol] + Phosphatidylglycerophosphate (ditetradecanoyl, n-C14:0) [cytosol] -> ADP [cytosol] + H+ [cytosol] + Phosphate [cytosol] + Phosphatidylglycerophosphate (ditetradecanoyl, n-C14:0) [periplasm]. Phosphatidylglycerophosphate transport via ABC system (n-C14:0, periplasm), encoded by WP_034479403.1 or WP_080740436.1.
- ATP [cytosol] + H2O [cytosol] + Phosphatidylglycerophosphate (ditetradec-7-enoyl, n-C14:1) [cytosol] -> ADP [cytosol] + H+ [cytosol] + Phosphate [cytosol] + Phosphatidylglycerophosphate (ditetradec-7-enoyl, n-C14:1) [periplasm]. Phosphatidylglycerophosphate transport via ABC system (n-C14:1, periplasm), encoded by WP_034479403.1 or WP_080740436.1.
- ATP [cytosol] + H2O [cytosol] + Phosphatidylglycerophosphate (dihexadecanoyl, n-C16:0) [cytosol] -> ADP [cytosol] + H+ [cytosol] + Phosphate [cytosol] + Phosphatidylglycerophosphate (dihexadecanoyl, n-C16:0) [periplasm]. Phosphatidylglycerophosphate transport via ABC system (n-C16:0, periplasm), encoded by WP_034479403.1 or WP_080740436.1.
- ATP [cytosol] + H2O [cytosol] + Phosphatidylglycerophosphate (dihexadec-9-enoyl, n-C16:1) [cytosol] -> ADP [cytosol] + H+ [cytosol] + Phosphate [cytosol] + Phosphatidylglycerophosphate (dihexadec-9-enoyl, n-C16:1) [periplasm]. Phosphatidylglycerophosphate transport via ABC system (n-C16:1, periplasm), encoded by WP_034479403.1 or WP_080740436.1.
- ATP [cytosol] + H2O [cytosol] + Phosphatidylglycerophosphate (dioctadecanoyl, n-C18:0) [cytosol] -> ADP [cytosol] + H+ [cytosol] + Phosphate [cytosol] + Phosphatidylglycerophosphate (dioctadecanoyl, n-C18:0) [periplasm]. Phosphatidylglycerophosphate transport via ABC system (n-C18:0, periplasm), encoded by WP_034479403.1 or WP_080740436.1.
- ATP [cytosol] + H2O [cytosol] + Phosphatidylglycerophosphate (dioctadec-11-enoyl, n-C18:1) [cytosol] -> ADP [cytosol] + H+ [cytosol] + Phosphate [cytosol] + Phosphatidylglycerophosphate (dioctadec-11-enoyl, n-C18:1) [periplasm]. Phosphatidylglycerophosphate transport via ABC system (n-C18:1, periplasm), encoded by WP_034479403.1 or WP_080740436.1.
- H+ [periplasm] + L-Phenylalanine [periplasm] <-> H+ [cytosol] + L-Phenylalanine [cytosol]. L-phenylalanine reversible transport via proton symport (periplasm), encoded by WP_034481822.1 or WP_034489863.1.
- 3 Sodium [periplasm] + Phosphate [periplasm] -> 3 Sodium [cytosol] + Phosphate [cytosol]. Phosphate transport in via three Na+ symporter (periplasm), encoded by WP_034476668.1.
- H2O [cytosol] + Diphosphate [cytosol] -> 2 Phosphate [cytosol] + H+ [periplasm]. Inorganic diphosphatase (one proton translocation) (periplasm) (EC 3.6.1.1), encoded by WP_034487284.1.
- ATP [cytosol] + H2O [cytosol] + L-Proline [periplasm] -> ADP [cytosol] + H+ [cytosol] + Phosphate [cytosol] + L-Proline [cytosol]. L-proline transport via ABC system (periplasm), encoded by (WP_034476612.1 and WP_034476613.1 and WP_034476615.1) or (WP_034483633.1 and WP_034483638.1 and WP_034483644.1) or (WP_034480572.1 and WP_034480574.1 and WP_034480575.1 and WP_034480577.1) or (WP_034478969.1 and WP_034478971.1 and WP_034478973.1 and WP_034478975.1 and WP_034478988.1).
- H+ [periplasm] + L-Proline [periplasm] <-> H+ [cytosol] + L-Proline [cytosol]. L-proline reversible transport via proton symport (periplasm), encoded by WP_051983100.1.
- ATP [cytosol] + H2O [cytosol] + L-Prolinylglycine [periplasm] -> ADP [cytosol] + H+ [cytosol] + Phosphate [cytosol] + L-Prolinylglycine [cytosol]. L-Prolinylglycine (Pro-Gly) transport via ABC system (periplasm), encoded by (WP_034482171.1 and WP_034488444.1 and WP_034488446.1 and WP_034488449.1 and WP_034488453.1) or (WP_034488444.1 and WP_034488446.1 and WP_034488449.1 and WP_034488450.1 and WP_034488453.1).
- ATP [cytosol] + H2O [cytosol] + Putrescine [periplasm] -> ADP [cytosol] + H+ [cytosol] + Phosphate [cytosol] + Putrescine [cytosol]. Putrescine transport via ABC system (periplasm) (EC 3.6.3.31), encoded by WP_034479957.1 or (WP_034478023.1 and WP_034484946.1 and WP_034484949.1 and WP_051983225.1) or (WP_034478651.1 and WP_034479959.1 and WP_034483841.1 and WP_051983267.1) or (WP_034483226.1 and WP_034483228.1 and WP_034483230.1 and WP_034483231.1) or (WP_034484946.1 and WP_034484949.1 and WP_051983225.1 and WP_051983226.1) or (WP_034484949.1 and WP_034487620.1 and WP_034488476.1 and WP_034488479.1) or (WP_034484949.1 and WP_034488476.1 and WP_034488479.1 and WP_034488481.1) or (WP_034488475.1 and WP_034488476.1 and WP_034488479.1 and WP_034488481.1).
- H+ [periplasm] + Putrescine [periplasm] -> H+ [cytosol] + Putrescine [cytosol]. Putrescine transport in via proton symport, encoded by WP_034479218.1.
- P-methyltoluene [periplasm] <-> P-methyltoluene [cytosol]. P XYLtpp, no gene assigned.
- ATP [cytosol] + H2O [cytosol] + D-Ribose [periplasm] -> ADP [cytosol] + H+ [cytosol] + Phosphate [cytosol] + D-Ribose [cytosol]. D-ribose transport via ABC system (periplasm) (EC 3.6.3.17), encoded by WP_034476530.1 or (WP_034478469.1 and WP_034482475.1 and WP_034486489.1) or (WP_034480675.1 and WP_034482336.1 and WP_034482397.1) or (WP_034482067.1 and WP_034482475.1 and WP_034486489.1) or (WP_034482335.1 and WP_034482336.1 and WP_034482397.1) or (WP_034482334.1 and WP_034482335.1 and WP_034482336.1 and WP_034482397.1) or (WP_034482334.1 and WP_034482335.1 and WP_034482336.1 and WP_034489816.1).
- ATP [cytosol] + H2O [cytosol] + Salmochelin-S4 [cytosol] -> ADP [cytosol] + H+ [cytosol] + Phosphate [cytosol] + Salmochelin-S4 [periplasm]. Salmochelin S4 transport via ABC system periplasm, encoded by WP_034478426.1.
- H+ [periplasm] + Shikimate [periplasm] -> H+ [cytosol] + Shikimate [cytosol]. Shikimate transport in via proton symport (periplasm), encoded by WP_051983100.1.
- ATP [cytosol] + H2O [cytosol] + Sulfite [periplasm] -> ADP [cytosol] + H+ [cytosol] + Phosphate [cytosol] + Sulfite [cytosol]. Sulfite transport via ABC system (periplasm), encoded by WP_034479127.1 and WP_034479129.1 and WP_034479130.1 and WP_034479132.1.
- ATP [cytosol] + H2O [cytosol] + Spermidine [periplasm] -> ADP [cytosol] + H+ [cytosol] + Phosphate [cytosol] + Spermidine [cytosol]. Spermidine transport via ABC system (periplasm) (EC 3.6.3.31), encoded by (WP_034478023.1 and WP_034484946.1 and WP_034484949.1 and WP_051983225.1) or (WP_034478651.1 and WP_034479959.1 and WP_034483841.1 and WP_051983267.1) or (WP_034483226.1 and WP_034483228.1 and WP_034483230.1 and WP_034483231.1) or (WP_034484946.1 and WP_034484949.1 and WP_051983225.1 and WP_051983226.1).
- ATP [cytosol] + H2O [cytosol] + Sulfoacetate [periplasm] -> ADP [cytosol] + H+ [cytosol] + Phosphate [cytosol] + Sulfoacetate [cytosol]. Sulfoacetate transport via ABC system (periplasm), encoded by WP_034477320.1 and WP_034477321.1 and WP_034484887.1.
- D-tartrate [periplasm] <-> D-tartrate [cytosol]. D Tartrate facilitated transport periplasm, no gene assigned.
- ATP [cytosol] + H2O [cytosol] + Taurine [periplasm] -> ADP [cytosol] + H+ [cytosol] + Phosphate [cytosol] + Taurine [cytosol]. Taurine transport via ABC system (periplasm) (EC 3.6.3.36), encoded by (WP_034477317.1 and WP_034477320.1 and WP_034477321.1) or (WP_034478885.1 and WP_034478887.1 and WP_034478888.1).
- Toluene [periplasm] <-> Toluene [cytosol]. Toluene transport via diffusion, no gene assigned.
- H+ [periplasm] + L-Tyrosine [periplasm] <-> H+ [cytosol] + L-Tyrosine [cytosol]. L-tyrosine reversible transport via proton symport (periplasm), encoded by WP_034481822.1 or WP_034489863.1.
- H+ [periplasm] + 4-Hydroxybenzoate [periplasm] <-> 4-Hydroxybenzoate [cytosol] + H+ [cytosol]. UHBZ1t LPAREN pp RPAREN, encoded by WP_051982969.1.
- Urea [periplasm] <-> Urea [cytosol]. Urea transport via facilitate diffusion (periplasm), no gene assigned.
- H+ [periplasm] + Uridine [periplasm] <-> H+ [cytosol] + Uridine [cytosol]. Uridine transport in via proton symport (periplasm), no gene assigned.
- ATP [cytosol] + H2O [cytosol] + L-Valine [periplasm] -> ADP [cytosol] + H+ [cytosol] + Phosphate [cytosol] + L-Valine [cytosol]. L-valine transport via ABC system (periplasm), encoded by (WP_034480572.1 and WP_034480574.1 and WP_034480575.1 and WP_034480577.1) or (WP_034476401.1 and WP_034476402.1 and WP_034476403.1 and WP_034476404.1 and WP_034486481.1) or (WP_034476401.1 and WP_034476402.1 and WP_034476403.1 and WP_034482822.1 and WP_034486481.1) or (WP_034476401.1 and WP_034476403.1 and WP_034476404.1 and WP_034476406.1 and WP_051982908.1) or (WP_034476401.1 and WP_034476403.1 and WP_034476404.1 and WP_034486481.1 and WP_051982908.1) or (WP_034482816.1 and WP_034482817.1 and WP_034482819.1 and WP_034482820.1 and WP_034482822.1).
- H+ [periplasm] + Vanillate [periplasm] <-> H+ [cytosol] + Vanillate [cytosol]. Vanillateproton symport transport, encoded by WP_034480098.1.
- ATP [cytosol] + H2O [cytosol] + D-Xylose [periplasm] -> ADP [cytosol] + H+ [cytosol] + Phosphate [cytosol] + D-Xylose [cytosol]. D-xylose transport via ABC system (periplasm), encoded by WP_034476517.1 and WP_034476530.1 and WP_034476532.1.
- ATP [cytosol] + H2O [cytosol] + L-Arabinose [periplasm] -> ADP [cytosol] + L-Arabinose [cytosol] + H+ [cytosol] + Phosphate [cytosol]. L-arabinose transport via ABC system (periplasm) (EC 3.6.3.17), encoded by WP_034485254.1 and WP_034485255.1 and WP_034485256.1.
- L-Arabinose [periplasm] + H+ [periplasm] <-> L-Arabinose [cytosol] + H+ [cytosol]. L-arabinose transport via proton symport (periplasm), encoded by WP_034476510.1 or WP_034487625.1.
- L-Arabinose [cytosol] + H+ [periplasm] -> H+ [cytosol] + L-Arabinose [periplasm]. L-arabinose transport via proton antiport (periplasm), encoded by WP_034476728.1.
- H+ [periplasm] + Arsenate [periplasm] <-> Arsenate [cytosol] + H+ [cytosol]. Arsenate reversible transport via symport (periplasm), encoded by WP_034478894.1.
- Arsenate [cytosol] + Sodium [periplasm] -> Sodium [cytosol] + Arsenate [periplasm]. Arsenate transporter via sodium antiport (periplasm), encoded by WP_034486055.1.
- ATP [cytosol] + L-Cysteine [cytosol] + H2O [cytosol] -> ADP [cytosol] + H+ [cytosol] + Phosphate [cytosol] + L-Cysteine [periplasm]. L-cysteine export via ABC system (cytoplasm to periplasm) (EC 3.6.3.21), encoded by WP_034478870.1 and WP_080740168.1.
- ATP [cytosol] + H2O [cytosol] + L-Cysteine [periplasm] -> ADP [cytosol] + L-Cysteine [cytosol] + H+ [cytosol] + Phosphate [cytosol]. L-cysteine uptake via ABC system (periplasm) (EC 3.6.3.21), encoded by WP_034478518.1 and WP_034479998.1 and WP_034482966.1.
- L-Cysteine [cytosol] -> L-Cysteine [periplasm]. L-cysteine export via facilitated transport, encoded by WP_034476968.1 or WP_034477091.1 or WP_034477302.1 or WP_034488470.1.
- ATP [cytosol] + H2O [cytosol] + D Arabinose [periplasm] -> ADP [cytosol] + H+ [cytosol] + Phosphate [cytosol] + D Arabinose [cytosol]. D-arabinose transport via ABC system (periplasm), encoded by WP_034485254.1 and WP_034485255.1 and WP_034485256.1.
- H+ [periplasm] + D Arabinose [cytosol] -> H+ [cytosol] + D Arabinose [periplasm]. D-arabinose transport via proton antiport (periplasm), encoded by WP_034476728.1 or WP_034479727.1.
- H+ [periplasm] + D Arabinose [periplasm] -> H+ [cytosol] + D Arabinose [cytosol]. D-arabinose transport via proton symport (periplasm), encoded by WP_034476510.1 or WP_034487625.1.
- ATP [cytosol] + Reduced glutathione [cytosol] + H2O [cytosol] -> ADP [cytosol] + H+ [cytosol] + Phosphate [cytosol] + Reduced glutathione [periplasm]. Glutathione export via ABC system (cytoplasm to periplasm), encoded by WP_034478870.1 and WP_080740168.1.
- ATP [cytosol] + H2O [cytosol] + Reduced glutathione [periplasm] -> ADP [cytosol] + Reduced glutathione [cytosol] + H+ [cytosol] + Phosphate [cytosol]. Reduced glutathione via ABC system (periplasm), encoded by (WP_034479308.1 and WP_034479589.1 and WP_034479591.1 and WP_034489300.1) or (WP_034479589.1 and WP_034479591.1 and WP_034479596.1 and WP_034480019.1) or (WP_034479589.1 and WP_034479591.1 and WP_034479596.1 and WP_034489300.1) or (WP_034479591.1 and WP_034479596.1 and WP_034482492.1 and WP_034489300.1).
- H+ [cytosol] + Indole [cytosol] -> H+ [periplasm] + Indole [periplasm]. Indole transport via proton symport, irreversible (periplasm), encoded by WP_080740204.1 or (WP_034480102.1 and WP_034481001.1) or (WP_034481001.1 and WP_034483788.1).
- H+ [periplasm] + Indole [periplasm] <-> H+ [cytosol] + Indole [cytosol]. Indole transport via proton symport, reversible (periplasm), no gene assigned.
- ATP [cytosol] + H2O [cytosol] + L-Lysine [periplasm] -> ADP [cytosol] + H+ [cytosol] + L-Lysine [cytosol] + Phosphate [cytosol]. L-lysine transport via ABC system (periplasm) (EC 3.6.3.21), encoded by (WP_034479868.1 and WP_034484247.1) or (WP_034477332.1 and WP_034477333.1 and WP_034480326.1 and WP_034488440.1) or (WP_034477333.1 and WP_034478341.1 and WP_034479055.1 and WP_034479056.1) or (WP_034477333.1 and WP_034479056.1 and WP_034480079.1 and WP_034480082.1).
- L-Lysine [cytosol] + H+ [periplasm] -> H+ [cytosol] + L-Lysine [periplasm]. L-lysine transport out via proton antiport (cytoplasm to periplasm), encoded by WP_034483013.1.
- H+ [periplasm] + Melibiose [periplasm] -> H+ [cytosol] + Melibiose [cytosol]. Melibiose transport in via symport (periplasm), no gene assigned.
- Melibiose [cytosol] + H+ [periplasm] -> H+ [cytosol] + Melibiose [periplasm]. Melibiose transport in via antiport (periplasm), encoded by WP_034476728.1.
- 2 H+ [periplasm] + Succinate [periplasm] -> 2 H+ [cytosol] + Succinate [cytosol]. Succinate transport via proton symport (2 H) (periplasm), encoded by WP_034483701.1.
- Succinate [cytosol] + H+ [periplasm] -> H+ [cytosol] + Succinate [periplasm]. Succinate transport out via proton antiport (periplasm), no gene assigned.
- ATP [cytosol] + H2O [cytosol] + L-Threonine [periplasm] -> ADP [cytosol] + H+ [cytosol] + Phosphate [cytosol] + L-Threonine [cytosol]. L-threonine transport via ABC system (periplasm), encoded by (WP_034476401.1 and WP_034476402.1 and WP_034476403.1 and WP_034476404.1 and WP_034486481.1) or (WP_034476401.1 and WP_034476402.1 and WP_034476403.1 and WP_034482822.1 and WP_034486481.1) or (WP_034476401.1 and WP_034476403.1 and WP_034476404.1 and WP_034486481.1 and WP_051982908.1).
- L-Threonine [cytosol] + H+ [periplasm] -> H+ [cytosol] + L-Threonine [periplasm]. L-threonine efflux transport via proton antiport (periplasm), encoded by WP_034481713.1 or WP_034489223.1 or WP_034489326.1.